B_producta (DriesClose/Validation-PaRMMoSaHN): S-adenosyl-L-methionine cycle II
Organism: an organism or community that the file does not name
4 reactions and 3 genes.

reaction | equation | compartment | EC | gene rule | PMID
rxn03052_c0: 5-Methyltetrahydropteroyltri-L-glutamate:L-homocysteine S-methyltransferase | Homocysteine + 5-Methyltetrahydropteroyltri-L-glutamate → L-Methionine + Tetrahydropteroyltri-L-glutamate | cytosol | 2.1.1.14 | - | -
rxn00126_c0: ATP:L-methionine S-adenosyltransferase | H2O + ATP + L-Methionine → PPi + Phosphate + H+ + S-Adenosyl-L-methionine | cytosol | 2.5.1.6, 2.4.2.13 | OCPOBL_07870 or OCPOBL_17275 or OCPOBL_18300 | -
rxn16206_c0: 5-methyltetrahydropteroyltri-L-glutamate:L-selenohomocysteine Se-methyltransferase | 5-Methyltetrahydropteroyltri-L-glutamate + Selenohomocysteine ⇌ Tetrahydropteroyltri-L-glutamate + Selenomethionine | cytosol | 2.1.1.13 | - | -
rxn03264_c0: ATP:L-selenomethione S-adenosyltransferase | H2O + ATP + Selenomethionine → PPi + Phosphate + H+ + Se-Adenosylselenomethionine | cytosol | 2.5.1.6, 2.4.2.13 | OCPOBL_07870 or OCPOBL_17275 or OCPOBL_18300 | -

Genes: OCPOBL_07870, OCPOBL_17275, OCPOBL_18300